The Consensus Genome-Scale Metabolic Model of Yeast (hongzhonglu/digital_cell_course): Transport [c, er]
Organism: Saccharomyces cerevisiae S288C
27 reactions and 3 genes.

1. 1D-myo-inositol 1-phosphate transport (r_1562)
   1D-myo-inositol 1-phosphate [endoplasmic reticulum] <=> 1D-myo-inositol 1-phosphate [cytoplasm]

2. ADP transport (r_1645)
   ADP [cytoplasm] <=> ADP [endoplasmic reticulum]

3. ATP transport (r_1661)
   ATP [cytoplasm] <=> ATP [endoplasmic reticulum]

4. CO2 transport (r_1691)
   CO2 [cytoplasm] <=> CO2 [endoplasmic reticulum]

5. coenzyme A transport (r_1698)
   CoA [cytoplasm] <=> CoA [endoplasmic reticulum]

6. dolichol phosphate transport (r_1748)
   dolichyl phosphate [cytoplasm] <=> dolichyl phosphate [endoplasmic reticulum]

7. ergosta-5,6,22,24,(28)-tetraen-3beta-ol transport (r_1754)
   ergosta-5,7,22,24(28)-tetraen-3beta-ol [cytoplasm] <=> ergosta-5,7,22,24(28)-tetraen-3beta-ol [endoplasmic reticulum]

8. ergosterol transport (r_1758)
   ergosterol [endoplasmic reticulum] <=> ergosterol [cytoplasm]

9. H+ diffusion (r_1825)
   H+ [cytoplasm] <=> H+ [endoplasmic reticulum]

10. hexacosanoyl-CoA transport (r_1833)
   hexacosanoyl-CoA [cytoplasm] <=> hexacosanoyl-CoA [endoplasmic reticulum]

11. mannan transport (r_1932)
   mannan [cytoplasm] <=> mannan [endoplasmic reticulum]

12. NADP(+) transport (r_1963)
   NADP(+) [cytoplasm] <=> NADP(+) [endoplasmic reticulum]

13. NADPH transport (r_1964)
   NADPH [cytoplasm] <=> NADPH [endoplasmic reticulum]

14. O2 transport (r_1977)
   oxygen [cytoplasm] <=> oxygen [endoplasmic reticulum]

15. palmitoyl-CoA transport (r_1995)
   palmitoyl-CoA [cytoplasm] <=> palmitoyl-CoA [endoplasmic reticulum]

16. squalene transport (r_2053)
   squalene [cytoplasm] <=> squalene [endoplasmic reticulum]

17. squalene-2,3-epoxide transport (r_2054)
   (S)-2,3-epoxysqualene [endoplasmic reticulum] <=> (S)-2,3-epoxysqualene [cytoplasm]

18. tetracosanoyl-CoA transport (r_2063)
   tetracosanoyl-CoA [cytoplasm] <=> tetracosanoyl-CoA [endoplasmic reticulum]

19. water diffusion (r_2094)
   H2O [cytoplasm] <=> H2O [endoplasmic reticulum]
   Genes: AQY2 or AQY1

20. long-chain base transport (r_4055)
   long-chain base backbone [endoplasmic reticulum] => long-chain base backbone [cytoplasm]
   Note: pseudo-reaction part of the SLIMEr formalism (PR #112); units in mg/gDWh

21. long-chain base phosphate transport (r_4056)
   long-chain base phosphate backbone [endoplasmic reticulum] => long-chain base phosphate backbone [cytoplasm]
   Note: pseudo-reaction part of the SLIMEr formalism (PR #112); units in mg/gDWh

22. Manganese-transporting ATPase 1 (EC 3.6.3.-) (r_4181)
   ATP [cytoplasm] + H2O [cytoplasm] + Mn(2+) [cytoplasm] <=> ADP [cytoplasm] + H+ [cytoplasm] + phosphate [cytoplasm] + Mn(2+) [endoplasmic reticulum]
   Genes: SPF1
   Note: added after new annotation (PR #142)

23. acetate transport (r_4602)
   acetate [cytoplasm] <=> acetate [endoplasmic reticulum]
   Note: added after Gapfilling (PR #185); rhea:27814; unknown transporter

24. O-phosphoethanolamine transport (r_4606)
   H+ [cytoplasm] + O-phosphoethanolamine [cytoplasm] <=> H+ [endoplasmic reticulum] + O-phosphoethanolamine [endoplasmic reticulum]
   Note: added after Gapfilling (PR #185); seed:rxn05716; unknown transporter

25. UMP transport (r_4616)
   UMP [cytoplasm] <=> UMP [endoplasmic reticulum]
   Note: added after Gapfilling (PR #185); rhea:27926; unknown transporter

26. glutathione transport (r_4618)
   glutathione [cytoplasm] <=> glutathione [endoplasmic reticulum]
   Note: added after Gapfilling (PR #185); seed:rxn08677; unknown transporter

27. UDP-D-glucose transport (r_4627)
   UDP-D-glucose [cytoplasm] <=> UDP-D-glucose [endoplasmic reticulum]
   Note: added after Gapfilling (PR #185); seed:rxn09353; unknown transporter

Genes: AQY2, AQY1, SPF1